A KEGG organism pathway
Organism: Klebsiella variicola At-22 (Prokaryotes > Bacteria > Enterobacteria > Klebsiella)
Projected from a reference pathway through KEGG orthologs, so not all of it need apply to this organism.

Genes:
  Kvar_1561: Undecaprenyl-phosphate glucose phosphotransferase [K03606; EC 2.7.8.31]
  Kvar_4944: undecaprenyl-phosphate alpha-N-acetylglucosaminyl 1-phosphatetransferase [K02851; EC 2.7.8.33, 2.7.8.35]
  Kvar_4933: glycosyl transferase, WecB/TagA/CpsF family [K02852; EC 2.4.1.180]
  Kvar_4935: 4-alpha-L-fucosyltransferase [K12582; EC 2.4.1.325]
  Kvar_4732: glycosyl transferase family 2 [K11936; EC 2.4.1.-]
  Kvar_4733: putative biofilm PGA synthesis protein PgaD [K11937]
  Kvar_0150: serine O-acetyltransferase [K00640; EC 2.3.1.30]
  Kvar_1651: Serine O-acetyltransferase [K00640; EC 2.3.1.30]
  Kvar_1559: acyltransferase 3 [K16568]

Name of this pathway: Exopolysaccharide biosynthesis - Klebsiella variicola At-22
KEGG pathway kva00543
Class: Metabolism > Glycan biosynthesis and metabolism

Extracellular polysaccharides or exopolysaccharides (EPS) are diverse macromolecules synthesized by microorganisms and secreted into the surrounding environment. Major parts of biofilms for bacterial communities are formed by exopolysaccharides, such as colonic acid, alginate, Psl polysaccharide, poly-N-acetyl-glucosamine and vibrio polysaccharide. Other examples of EPSs include amylovoran and stewartan in plant-pathogenic bacteria, as well as industrially used xanthan.
